A KEGG organism pathway
Organism: Bordetella genomosp. 8 (Prokaryotes > Bacteria > Betaproteobacteria > Bordetella)
Derived from the reference map by orthology, which does not show that the pathway is active here.

## Reaction sequence 1
1. Nitrate => Nitrite. Nitrite + Acceptor + H2O <=> Nitrate + Reduced acceptor (R00798, EC 1.7.99.-). Catalysed by assimilatory nitrate reductase catalytic subunit: CAL12_07025.
2. Nitrite => Ammonia. Ammonia + 3 NAD+ + 2 H2O <=> Nitrite + 3 NADH + 3 H+ (R00787, EC 1.7.1.15, 1.7.1.4). Catalysed by nitrite reductase (NADH) large subunit: CAL12_06765; nitrite reductase (NADH) small subunit: CAL12_06760; nitrite reductase [NAD(P)H] large subunit: CAL12_07030. Alternatively: Ammonia + 3 NADP+ + 2 H2O <=> Nitrite + 3 NADPH + 3 H+ (R00789, EC 1.7.1.4). Catalysed by nitrite reductase [NAD(P)H] large subunit: CAL12_07030.

This pathway is Nitrogen cycle - Bordetella genomosp. 8.
KEGG pathway bgv01310
Class: Pathway map
